Water-water cycle in an organism or community that the file does not name (part 16 of 206)
Subsystem of Model Exported from COBRA Toolbox (emilpaulitz/PCM), a genome-scale metabolic model of an organism or community that the file does not name. It holds 4779 reactions and 70 genes.

380. photosystem II, EC 1.10.3.9
   2 H2O, water [chloroplast] + 4 H+, proton [chloroplast] + 4 Photon [chloroplast] + 2 Plastoquinone-9 [chloroplast] + 0.00847227 prot_G00024 [chloroplast] + 0.00585607 prot_G00137 [chloroplast] + 0.00852701 prot_G00232 [chloroplast] + 0.0043989 prot_G00284 [chloroplast] + 0.00411388 prot_G00503 [chloroplast] + 0.00354605 prot_G00579 [chloroplast] + 0.00334461 prot_G00816 [chloroplast] + 0.00747528 prot_G01199 [chloroplast] + 0.0106338 prot_G01365 [chloroplast] + 0.0033811 prot_G01636 [chloroplast] + 0.0170967 prot_G01673 [chloroplast] + 0.0266649 prot_G01696 [chloroplast] + 0.0118793 prot_G01761 [chloroplast] + 0.0144323 prot_P56761 [chloroplast] + 0.00342562 prot_P56779 [chloroplast] + 0.00150243 prot_P56781 [chloroplast] + 0.0025454 prot_P56782 [chloroplast] + 0.00239724 prot_P56790 [chloroplast] + 0.00163125 prot_P60129 [chloroplast] + 0.00139477 prot_P61839 [chloroplast] + 0.00161446 prot_P62095 [chloroplast] + 0.00152104 prot_P62100 [chloroplast] + 0.00138054 prot_P62109 [chloroplast] + 0.00172321 prot_P62113 [chloroplast] => O2, oxygen [chloroplast] + 4 H+, proton [thylakoidLumen] + 2 Plastoquinol-9 [chloroplast]
   Genes: ATTanz_1_CG10590 and ATTanz_1_CG11040 and ATTanz_1_CG11250 and ATTanz_1_CG12230 and ATTanz_1_1G15490 and ATTanz_1_1G42390 and ATTanz_1_1G59910 and ATTanz_1_1G70640 and ATTanz_1_2G14190 and ATTanz_1_2G29960 and ATTanz_1_3G30260 and ATTanz_1_4G14150 and ATTanz_1_5G66040 and AtCg00070 and AtCg00080 and AtCg00220 and AtCg00270 and AtCg00300 and AtCg00550 and AtCg00560 and AtCg00570 and AtCg00580 and AtCg00690 and AtCg00700

381. photosystem II, EC 1.10.3.9
   2 H2O, water [chloroplast] + 4 H+, proton [chloroplast] + 4 Photon [chloroplast] + 2 Plastoquinone-9 [chloroplast] + 0.00847227 prot_G00024 [chloroplast] + 0.00585607 prot_G00137 [chloroplast] + 0.00852701 prot_G00232 [chloroplast] + 0.0043989 prot_G00284 [chloroplast] + 0.00411388 prot_G00503 [chloroplast] + 0.00354605 prot_G00579 [chloroplast] + 0.00334461 prot_G00816 [chloroplast] + 0.00747528 prot_G01199 [chloroplast] + 0.0106338 prot_G01365 [chloroplast] + 0.0170967 prot_G01601 [chloroplast] + 0.0033811 prot_G01664 [chloroplast] + 0.0266649 prot_G01696 [chloroplast] + 0.0118793 prot_G01761 [chloroplast] + 0.0144323 prot_P56761 [chloroplast] + 0.00342562 prot_P56779 [chloroplast] + 0.00150243 prot_P56781 [chloroplast] + 0.0025454 prot_P56782 [chloroplast] + 0.00239724 prot_P56790 [chloroplast] + 0.00163125 prot_P60129 [chloroplast] + 0.00139477 prot_P61839 [chloroplast] + 0.00161446 prot_P62095 [chloroplast] + 0.00152104 prot_P62100 [chloroplast] + 0.00138054 prot_P62109 [chloroplast] + 0.00172321 prot_P62113 [chloroplast] => O2, oxygen [chloroplast] + 4 H+, proton [thylakoidLumen] + 2 Plastoquinol-9 [chloroplast]
   Genes: ATTanz_1_CG10590 and ATTanz_1_CG11030 and ATTanz_1_CG11260 and ATTanz_1_CG12230 and ATTanz_1_1G15490 and ATTanz_1_1G42390 and ATTanz_1_1G59910 and ATTanz_1_1G70640 and ATTanz_1_2G14190 and ATTanz_1_2G29960 and ATTanz_1_3G30260 and ATTanz_1_4G14150 and ATTanz_1_5G66040 and AtCg00070 and AtCg00080 and AtCg00220 and AtCg00270 and AtCg00300 and AtCg00550 and AtCg00560 and AtCg00570 and AtCg00580 and AtCg00690 and AtCg00700

382. photosystem II, EC 1.10.3.9
   2 H2O, water [chloroplast] + 4 H+, proton [chloroplast] + 4 Photon [chloroplast] + 2 Plastoquinone-9 [chloroplast] + 0.00847227 prot_G00024 [chloroplast] + 0.00585607 prot_G00137 [chloroplast] + 0.00852701 prot_G00232 [chloroplast] + 0.0043989 prot_G00284 [chloroplast] + 0.00411388 prot_G00503 [chloroplast] + 0.00354605 prot_G00579 [chloroplast] + 0.00334461 prot_G00816 [chloroplast] + 0.00747528 prot_G01199 [chloroplast] + 0.0106338 prot_G01365 [chloroplast] + 0.0033811 prot_G01568 [chloroplast] + 0.0266649 prot_G01696 [chloroplast] + 0.0118793 prot_G01761 [chloroplast] + 0.0167511 prot_G01767 [chloroplast] + 0.0144323 prot_P56761 [chloroplast] + 0.00342562 prot_P56779 [chloroplast] + 0.00150243 prot_P56781 [chloroplast] + 0.0025454 prot_P56782 [chloroplast] + 0.00239724 prot_P56790 [chloroplast] + 0.00163125 prot_P60129 [chloroplast] + 0.00139477 prot_P61839 [chloroplast] + 0.00161446 prot_P62095 [chloroplast] + 0.00152104 prot_P62100 [chloroplast] + 0.00138054 prot_P62109 [chloroplast] + 0.00172321 prot_P62113 [chloroplast] => O2, oxygen [chloroplast] + 4 H+, proton [thylakoidLumen] + 2 Plastoquinol-9 [chloroplast]
   Genes: ATTanz_1_CG10590 and ATTanz_1_CG10940 and ATTanz_1_CG11350 and ATTanz_1_CG12230 and ATTanz_1_1G15490 and ATTanz_1_1G42390 and ATTanz_1_1G59910 and ATTanz_1_1G70640 and ATTanz_1_2G14190 and ATTanz_1_2G29960 and ATTanz_1_3G30260 and ATTanz_1_4G14150 and ATTanz_1_5G66040 and AtCg00070 and AtCg00080 and AtCg00220 and AtCg00270 and AtCg00300 and AtCg00550 and AtCg00560 and AtCg00570 and AtCg00580 and AtCg00690 and AtCg00700

383. photosystem II, EC 1.10.3.9
   2 H2O, water [chloroplast] + 4 H+, proton [chloroplast] + 4 Photon [chloroplast] + 2 Plastoquinone-9 [chloroplast] + 0.00847227 prot_G00024 [chloroplast] + 0.00585607 prot_G00137 [chloroplast] + 0.00852701 prot_G00232 [chloroplast] + 0.0043989 prot_G00284 [chloroplast] + 0.00411388 prot_G00503 [chloroplast] + 0.00354605 prot_G00579 [chloroplast] + 0.00334461 prot_G00816 [chloroplast] + 0.00747528 prot_G01199 [chloroplast] + 0.0106338 prot_G01365 [chloroplast] + 0.0170967 prot_G01639 [chloroplast] + 0.0266649 prot_G01696 [chloroplast] + 0.0118793 prot_G01761 [chloroplast] + 0.0033811 prot_G01765 [chloroplast] + 0.0144323 prot_P56761 [chloroplast] + 0.00342562 prot_P56779 [chloroplast] + 0.00150243 prot_P56781 [chloroplast] + 0.0025454 prot_P56782 [chloroplast] + 0.00239724 prot_P56790 [chloroplast] + 0.00163125 prot_P60129 [chloroplast] + 0.00139477 prot_P61839 [chloroplast] + 0.00161446 prot_P62095 [chloroplast] + 0.00152104 prot_P62100 [chloroplast] + 0.00138054 prot_P62109 [chloroplast] + 0.00172321 prot_P62113 [chloroplast] => O2, oxygen [chloroplast] + 4 H+, proton [thylakoidLumen] + 2 Plastoquinol-9 [chloroplast]
   Genes: ATTanz_1_CG10590 and ATTanz_1_CG10930 and ATTanz_1_CG11360 and ATTanz_1_CG12230 and ATTanz_1_1G15490 and ATTanz_1_1G42390 and ATTanz_1_1G59910 and ATTanz_1_1G70640 and ATTanz_1_2G14190 and ATTanz_1_2G29960 and ATTanz_1_3G30260 and ATTanz_1_4G14150 and ATTanz_1_5G66040 and AtCg00070 and AtCg00080 and AtCg00220 and AtCg00270 and AtCg00300 and AtCg00550 and AtCg00560 and AtCg00570 and AtCg00580 and AtCg00690 and AtCg00700

384. photosystem II, EC 1.10.3.9
   2 H2O, water [chloroplast] + 4 H+, proton [chloroplast] + 4 Photon [chloroplast] + 2 Plastoquinone-9 [chloroplast] + 0.00847227 prot_G00024 [chloroplast] + 0.00585607 prot_G00137 [chloroplast] + 0.00852701 prot_G00232 [chloroplast] + 0.0043989 prot_G00284 [chloroplast] + 0.00411388 prot_G00503 [chloroplast] + 0.00354605 prot_G00579 [chloroplast] + 0.00334461 prot_G00816 [chloroplast] + 0.00747528 prot_G01199 [chloroplast] + 0.0106338 prot_G01365 [chloroplast] + 0.0266649 prot_G01698 [chloroplast] + 0.0170967 prot_G01717 [chloroplast] + 0.0033811 prot_G01740 [chloroplast] + 0.0118793 prot_G01761 [chloroplast] + 0.0144323 prot_P56761 [chloroplast] + 0.00342562 prot_P56779 [chloroplast] + 0.00150243 prot_P56781 [chloroplast] + 0.0025454 prot_P56782 [chloroplast] + 0.00239724 prot_P56790 [chloroplast] + 0.00163125 prot_P60129 [chloroplast] + 0.00139477 prot_P61839 [chloroplast] + 0.00161446 prot_P62095 [chloroplast] + 0.00152104 prot_P62100 [chloroplast] + 0.00138054 prot_P62109 [chloroplast] + 0.00172321 prot_P62113 [chloroplast] => O2, oxygen [chloroplast] + 4 H+, proton [thylakoidLumen] + 2 Plastoquinol-9 [chloroplast]
   Genes: ATTanz_1_CG10540 and ATTanz_1_CG11150 and ATTanz_1_CG11160 and ATTanz_1_CG12230 and ATTanz_1_1G15490 and ATTanz_1_1G42390 and ATTanz_1_1G59910 and ATTanz_1_1G70640 and ATTanz_1_2G14190 and ATTanz_1_2G29960 and ATTanz_1_3G30260 and ATTanz_1_4G14150 and ATTanz_1_5G66040 and AtCg00070 and AtCg00080 and AtCg00220 and AtCg00270 and AtCg00300 and AtCg00550 and AtCg00560 and AtCg00570 and AtCg00580 and AtCg00690 and AtCg00700

385. photosystem II, EC 1.10.3.9
   2 H2O, water [chloroplast] + 4 H+, proton [chloroplast] + 4 Photon [chloroplast] + 2 Plastoquinone-9 [chloroplast] + 0.00847227 prot_G00024 [chloroplast] + 0.00585607 prot_G00137 [chloroplast] + 0.00852701 prot_G00232 [chloroplast] + 0.0043989 prot_G00284 [chloroplast] + 0.00411388 prot_G00503 [chloroplast] + 0.00354605 prot_G00579 [chloroplast] + 0.00334461 prot_G00816 [chloroplast] + 0.00747528 prot_G01199 [chloroplast] + 0.0106338 prot_G01365 [chloroplast] + 0.0162694 prot_G01576 [chloroplast] + 0.0033811 prot_G01684 [chloroplast] + 0.0266649 prot_G01698 [chloroplast] + 0.0118793 prot_G01761 [chloroplast] + 0.0144323 prot_P56761 [chloroplast] + 0.00342562 prot_P56779 [chloroplast] + 0.00150243 prot_P56781 [chloroplast] + 0.0025454 prot_P56782 [chloroplast] + 0.00239724 prot_P56790 [chloroplast] + 0.00163125 prot_P60129 [chloroplast] + 0.00139477 prot_P61839 [chloroplast] + 0.00161446 prot_P62095 [chloroplast] + 0.00152104 prot_P62100 [chloroplast] + 0.00138054 prot_P62109 [chloroplast] + 0.00172321 prot_P62113 [chloroplast] => O2, oxygen [chloroplast] + 4 H+, proton [thylakoidLumen] + 2 Plastoquinol-9 [chloroplast]
   Genes: ATTanz_1_CG10540 and ATTanz_1_CG10730 and ATTanz_1_CG11570 and ATTanz_1_CG12230 and ATTanz_1_1G15490 and ATTanz_1_1G42390 and ATTanz_1_1G59910 and ATTanz_1_1G70640 and ATTanz_1_2G14190 and ATTanz_1_2G29960 and ATTanz_1_3G30260 and ATTanz_1_4G14150 and ATTanz_1_5G66040 and AtCg00070 and AtCg00080 and AtCg00220 and AtCg00270 and AtCg00300 and AtCg00550 and AtCg00560 and AtCg00570 and AtCg00580 and AtCg00690 and AtCg00700

386. photosystem II, EC 1.10.3.9
   2 H2O, water [chloroplast] + 4 H+, proton [chloroplast] + 4 Photon [chloroplast] + 2 Plastoquinone-9 [chloroplast] + 0.00847227 prot_G00024 [chloroplast] + 0.00585607 prot_G00137 [chloroplast] + 0.00852701 prot_G00232 [chloroplast] + 0.0043989 prot_G00284 [chloroplast] + 0.00411388 prot_G00503 [chloroplast] + 0.00354605 prot_G00579 [chloroplast] + 0.00334461 prot_G00816 [chloroplast] + 0.00747528 prot_G01199 [chloroplast] + 0.0106338 prot_G01365 [chloroplast] + 0.0170967 prot_G01673 [chloroplast] + 0.0033811 prot_G01740 [chloroplast] + 0.0118793 prot_G01761 [chloroplast] + 0.014829 prot_G01779 [chloroplast] + 0.0144323 prot_P56761 [chloroplast] + 0.00342562 prot_P56779 [chloroplast] + 0.00150243 prot_P56781 [chloroplast] + 0.0025454 prot_P56782 [chloroplast] + 0.00239724 prot_P56790 [chloroplast] + 0.00163125 prot_P60129 [chloroplast] + 0.00139477 prot_P61839 [chloroplast] + 0.00161446 prot_P62095 [chloroplast] + 0.00152104 prot_P62100 [chloroplast] + 0.00138054 prot_P62109 [chloroplast] + 0.00172321 prot_P62113 [chloroplast] => O2, oxygen [chloroplast] + 4 H+, proton [thylakoidLumen] + 2 Plastoquinol-9 [chloroplast]
   Genes: ATTanz_1_CG10430 and ATTanz_1_CG11160 and ATTanz_1_CG11250 and ATTanz_1_CG12230 and ATTanz_1_1G15490 and ATTanz_1_1G42390 and ATTanz_1_1G59910 and ATTanz_1_1G70640 and ATTanz_1_2G14190 and ATTanz_1_2G29960 and ATTanz_1_3G30260 and ATTanz_1_4G14150 and ATTanz_1_5G66040 and AtCg00070 and AtCg00080 and AtCg00220 and AtCg00270 and AtCg00300 and AtCg00550 and AtCg00560 and AtCg00570 and AtCg00580 and AtCg00690 and AtCg00700

387. photosystem II, EC 1.10.3.9
   2 H2O, water [chloroplast] + 4 H+, proton [chloroplast] + 4 Photon [chloroplast] + 2 Plastoquinone-9 [chloroplast] + 0.00847227 prot_G00024 [chloroplast] + 0.00585607 prot_G00137 [chloroplast] + 0.00852701 prot_G00232 [chloroplast] + 0.0043989 prot_G00284 [chloroplast] + 0.00411388 prot_G00503 [chloroplast] + 0.00354605 prot_G00579 [chloroplast] + 0.00334461 prot_G00816 [chloroplast] + 0.00747528 prot_G01199 [chloroplast] + 0.0106338 prot_G01365 [chloroplast] + 0.0033811 prot_G01664 [chloroplast] + 0.0170967 prot_G01717 [chloroplast] + 0.0118793 prot_G01761 [chloroplast] + 0.014829 prot_G01779 [chloroplast] + 0.0144323 prot_P56761 [chloroplast] + 0.00342562 prot_P56779 [chloroplast] + 0.00150243 prot_P56781 [chloroplast] + 0.0025454 prot_P56782 [chloroplast] + 0.00239724 prot_P56790 [chloroplast] + 0.00163125 prot_P60129 [chloroplast] + 0.00139477 prot_P61839 [chloroplast] + 0.00161446 prot_P62095 [chloroplast] + 0.00152104 prot_P62100 [chloroplast] + 0.00138054 prot_P62109 [chloroplast] + 0.00172321 prot_P62113 [chloroplast] => O2, oxygen [chloroplast] + 4 H+, proton [thylakoidLumen] + 2 Plastoquinol-9 [chloroplast]
   Genes: ATTanz_1_CG10430 and ATTanz_1_CG11150 and ATTanz_1_CG11260 and ATTanz_1_CG12230 and ATTanz_1_1G15490 and ATTanz_1_1G42390 and ATTanz_1_1G59910 and ATTanz_1_1G70640 and ATTanz_1_2G14190 and ATTanz_1_2G29960 and ATTanz_1_3G30260 and ATTanz_1_4G14150 and ATTanz_1_5G66040 and AtCg00070 and AtCg00080 and AtCg00220 and AtCg00270 and AtCg00300 and AtCg00550 and AtCg00560 and AtCg00570 and AtCg00580 and AtCg00690 and AtCg00700

388. photosystem II, EC 1.10.3.9
   2 H2O, water [chloroplast] + 4 H+, proton [chloroplast] + 4 Photon [chloroplast] + 2 Plastoquinone-9 [chloroplast] + 0.00847227 prot_G00024 [chloroplast] + 0.00585607 prot_G00137 [chloroplast] + 0.00852701 prot_G00232 [chloroplast] + 0.0043989 prot_G00284 [chloroplast] + 0.00411388 prot_G00503 [chloroplast] + 0.00354605 prot_G00579 [chloroplast] + 0.00334461 prot_G00816 [chloroplast] + 0.00747528 prot_G01199 [chloroplast] + 0.0106338 prot_G01365 [chloroplast] + 0.0033811 prot_G01636 [chloroplast] + 0.0170967 prot_G01673 [chloroplast] + 0.0266649 prot_G01698 [chloroplast] + 0.0118793 prot_G01761 [chloroplast] + 0.0144323 prot_P56761 [chloroplast] + 0.00342562 prot_P56779 [chloroplast] + 0.00150243 prot_P56781 [chloroplast] + 0.0025454 prot_P56782 [chloroplast] + 0.00239724 prot_P56790 [chloroplast] + 0.00163125 prot_P60129 [chloroplast] + 0.00139477 prot_P61839 [chloroplast] + 0.00161446 prot_P62095 [chloroplast] + 0.00152104 prot_P62100 [chloroplast] + 0.00138054 prot_P62109 [chloroplast] + 0.00172321 prot_P62113 [chloroplast] => O2, oxygen [chloroplast] + 4 H+, proton [thylakoidLumen] + 2 Plastoquinol-9 [chloroplast]
   Genes: ATTanz_1_CG10540 and ATTanz_1_CG11040 and ATTanz_1_CG11250 and ATTanz_1_CG12230 and ATTanz_1_1G15490 and ATTanz_1_1G42390 and ATTanz_1_1G59910 and ATTanz_1_1G70640 and ATTanz_1_2G14190 and ATTanz_1_2G29960 and ATTanz_1_3G30260 and ATTanz_1_4G14150 and ATTanz_1_5G66040 and AtCg00070 and AtCg00080 and AtCg00220 and AtCg00270 and AtCg00300 and AtCg00550 and AtCg00560 and AtCg00570 and AtCg00580 and AtCg00690 and AtCg00700

389. photosystem II, EC 1.10.3.9
   2 H2O, water [chloroplast] + 4 H+, proton [chloroplast] + 4 Photon [chloroplast] + 2 Plastoquinone-9 [chloroplast] + 0.00847227 prot_G00024 [chloroplast] + 0.00585607 prot_G00137 [chloroplast] + 0.00852701 prot_G00232 [chloroplast] + 0.0043989 prot_G00284 [chloroplast] + 0.00411388 prot_G00503 [chloroplast] + 0.00354605 prot_G00579 [chloroplast] + 0.00334461 prot_G00816 [chloroplast] + 0.00747528 prot_G01199 [chloroplast] + 0.0106338 prot_G01365 [chloroplast] + 0.0170967 prot_G01601 [chloroplast] + 0.0033811 prot_G01664 [chloroplast] + 0.0266649 prot_G01698 [chloroplast] + 0.0118793 prot_G01761 [chloroplast] + 0.0144323 prot_P56761 [chloroplast] + 0.00342562 prot_P56779 [chloroplast] + 0.00150243 prot_P56781 [chloroplast] + 0.0025454 prot_P56782 [chloroplast] + 0.00239724 prot_P56790 [chloroplast] + 0.00163125 prot_P60129 [chloroplast] + 0.00139477 prot_P61839 [chloroplast] + 0.00161446 prot_P62095 [chloroplast] + 0.00152104 prot_P62100 [chloroplast] + 0.00138054 prot_P62109 [chloroplast] + 0.00172321 prot_P62113 [chloroplast] => O2, oxygen [chloroplast] + 4 H+, proton [thylakoidLumen] + 2 Plastoquinol-9 [chloroplast]
   Genes: ATTanz_1_CG10540 and ATTanz_1_CG11030 and ATTanz_1_CG11260 and ATTanz_1_CG12230 and ATTanz_1_1G15490 and ATTanz_1_1G42390 and ATTanz_1_1G59910 and ATTanz_1_1G70640 and ATTanz_1_2G14190 and ATTanz_1_2G29960 and ATTanz_1_3G30260 and ATTanz_1_4G14150 and ATTanz_1_5G66040 and AtCg00070 and AtCg00080 and AtCg00220 and AtCg00270 and AtCg00300 and AtCg00550 and AtCg00560 and AtCg00570 and AtCg00580 and AtCg00690 and AtCg00700

390. photosystem II, EC 1.10.3.9
   2 H2O, water [chloroplast] + 4 H+, proton [chloroplast] + 4 Photon [chloroplast] + 2 Plastoquinone-9 [chloroplast] + 0.00847227 prot_G00024 [chloroplast] + 0.00585607 prot_G00137 [chloroplast] + 0.00852701 prot_G00232 [chloroplast] + 0.0043989 prot_G00284 [chloroplast] + 0.00411388 prot_G00503 [chloroplast] + 0.00354605 prot_G00579 [chloroplast] + 0.00334461 prot_G00816 [chloroplast] + 0.00721216 prot_G01079 [chloroplast] + 0.0106338 prot_G01365 [chloroplast] + 0.0170967 prot_G01639 [chloroplast] + 0.0033811 prot_G01664 [chloroplast] + 0.0266649 prot_G01696 [chloroplast] + 0.0118793 prot_G01761 [chloroplast] + 0.0144323 prot_P56761 [chloroplast] + 0.00342562 prot_P56779 [chloroplast] + 0.00150243 prot_P56781 [chloroplast] + 0.0025454 prot_P56782 [chloroplast] + 0.00239724 prot_P56790 [chloroplast] + 0.00163125 prot_P60129 [chloroplast] + 0.00139477 prot_P61839 [chloroplast] + 0.00161446 prot_P62095 [chloroplast] + 0.00152104 prot_P62100 [chloroplast] + 0.00138054 prot_P62109 [chloroplast] + 0.00172321 prot_P62113 [chloroplast] => O2, oxygen [chloroplast] + 4 H+, proton [thylakoidLumen] + 2 Plastoquinol-9 [chloroplast]
   Genes: ATTanz_1_CG10590 and ATTanz_1_CG10930 and ATTanz_1_CG11260 and ATTanz_1_CG12230 and ATTanz_1_1G15490 and ATTanz_1_1G42390 and ATTanz_1_1G59910 and ATTanz_1_1G70640 and ATTanz_1_2G14190 and ATTanz_1_2G29960 and ATTanz_1_3G30260 and ATTanz_1_4G28350 and ATTanz_1_5G66040 and AtCg00070 and AtCg00080 and AtCg00220 and AtCg00270 and AtCg00300 and AtCg00550 and AtCg00560 and AtCg00570 and AtCg00580 and AtCg00690 and AtCg00700

391. photosystem II, EC 1.10.3.9
   2 H2O, water [chloroplast] + 4 H+, proton [chloroplast] + 4 Photon [chloroplast] + 2 Plastoquinone-9 [chloroplast] + 0.00847227 prot_G00024 [chloroplast] + 0.00585607 prot_G00137 [chloroplast] + 0.00852701 prot_G00232 [chloroplast] + 0.0043989 prot_G00284 [chloroplast] + 0.00411388 prot_G00503 [chloroplast] + 0.00354605 prot_G00579 [chloroplast] + 0.00334461 prot_G00816 [chloroplast] + 0.00747528 prot_G01199 [chloroplast] + 0.0106338 prot_G01365 [chloroplast] + 0.0033811 prot_G01568 [chloroplast] + 0.0266649 prot_G01698 [chloroplast] + 0.0118793 prot_G01761 [chloroplast] + 0.0167511 prot_G01767 [chloroplast] + 0.0144323 prot_P56761 [chloroplast] + 0.00342562 prot_P56779 [chloroplast] + 0.00150243 prot_P56781 [chloroplast] + 0.0025454 prot_P56782 [chloroplast] + 0.00239724 prot_P56790 [chloroplast] + 0.00163125 prot_P60129 [chloroplast] + 0.00139477 prot_P61839 [chloroplast] + 0.00161446 prot_P62095 [chloroplast] + 0.00152104 prot_P62100 [chloroplast] + 0.00138054 prot_P62109 [chloroplast] + 0.00172321 prot_P62113 [chloroplast] => O2, oxygen [chloroplast] + 4 H+, proton [thylakoidLumen] + 2 Plastoquinol-9 [chloroplast]
   Genes: ATTanz_1_CG10540 and ATTanz_1_CG10940 and ATTanz_1_CG11350 and ATTanz_1_CG12230 and ATTanz_1_1G15490 and ATTanz_1_1G42390 and ATTanz_1_1G59910 and ATTanz_1_1G70640 and ATTanz_1_2G14190 and ATTanz_1_2G29960 and ATTanz_1_3G30260 and ATTanz_1_4G14150 and ATTanz_1_5G66040 and AtCg00070 and AtCg00080 and AtCg00220 and AtCg00270 and AtCg00300 and AtCg00550 and AtCg00560 and AtCg00570 and AtCg00580 and AtCg00690 and AtCg00700

392. photosystem II, EC 1.10.3.9
   2 H2O, water [chloroplast] + 4 H+, proton [chloroplast] + 4 Photon [chloroplast] + 2 Plastoquinone-9 [chloroplast] + 0.00847227 prot_G00024 [chloroplast] + 0.00585607 prot_G00137 [chloroplast] + 0.00852701 prot_G00232 [chloroplast] + 0.0043989 prot_G00284 [chloroplast] + 0.00411388 prot_G00503 [chloroplast] + 0.00354605 prot_G00579 [chloroplast] + 0.00334461 prot_G00816 [chloroplast] + 0.00747528 prot_G01199 [chloroplast] + 0.0106338 prot_G01365 [chloroplast] + 0.0170967 prot_G01639 [chloroplast] + 0.0266649 prot_G01698 [chloroplast] + 0.0118793 prot_G01761 [chloroplast] + 0.0033811 prot_G01765 [chloroplast] + 0.0144323 prot_P56761 [chloroplast] + 0.00342562 prot_P56779 [chloroplast] + 0.00150243 prot_P56781 [chloroplast] + 0.0025454 prot_P56782 [chloroplast] + 0.00239724 prot_P56790 [chloroplast] + 0.00163125 prot_P60129 [chloroplast] + 0.00139477 prot_P61839 [chloroplast] + 0.00161446 prot_P62095 [chloroplast] + 0.00152104 prot_P62100 [chloroplast] + 0.00138054 prot_P62109 [chloroplast] + 0.00172321 prot_P62113 [chloroplast] => O2, oxygen [chloroplast] + 4 H+, proton [thylakoidLumen] + 2 Plastoquinol-9 [chloroplast]
   Genes: ATTanz_1_CG10540 and ATTanz_1_CG10930 and ATTanz_1_CG11360 and ATTanz_1_CG12230 and ATTanz_1_1G15490 and ATTanz_1_1G42390 and ATTanz_1_1G59910 and ATTanz_1_1G70640 and ATTanz_1_2G14190 and ATTanz_1_2G29960 and ATTanz_1_3G30260 and ATTanz_1_4G14150 and ATTanz_1_5G66040 and AtCg00070 and AtCg00080 and AtCg00220 and AtCg00270 and AtCg00300 and AtCg00550 and AtCg00560 and AtCg00570 and AtCg00580 and AtCg00690 and AtCg00700

393. photosystem II, EC 1.10.3.9
   2 H2O, water [chloroplast] + 4 H+, proton [chloroplast] + 4 Photon [chloroplast] + 2 Plastoquinone-9 [chloroplast] + 0.00847227 prot_G00024 [chloroplast] + 0.00585607 prot_G00137 [chloroplast] + 0.00852701 prot_G00232 [chloroplast] + 0.0043989 prot_G00284 [chloroplast] + 0.00411388 prot_G00503 [chloroplast] + 0.00354605 prot_G00579 [chloroplast] + 0.00334461 prot_G00816 [chloroplast] + 0.00747528 prot_G01199 [chloroplast] + 0.0106338 prot_G01365 [chloroplast] + 0.0033811 prot_G01636 [chloroplast] + 0.0118793 prot_G01761 [chloroplast] + 0.0167511 prot_G01767 [chloroplast] + 0.014829 prot_G01779 [chloroplast] + 0.0144323 prot_P56761 [chloroplast] + 0.00342562 prot_P56779 [chloroplast] + 0.00150243 prot_P56781 [chloroplast] + 0.0025454 prot_P56782 [chloroplast] + 0.00239724 prot_P56790 [chloroplast] + 0.00163125 prot_P60129 [chloroplast] + 0.00139477 prot_P61839 [chloroplast] + 0.00161446 prot_P62095 [chloroplast] + 0.00152104 prot_P62100 [chloroplast] + 0.00138054 prot_P62109 [chloroplast] + 0.00172321 prot_P62113 [chloroplast] => O2, oxygen [chloroplast] + 4 H+, proton [thylakoidLumen] + 2 Plastoquinol-9 [chloroplast]
   Genes: ATTanz_1_CG10430 and ATTanz_1_CG11040 and ATTanz_1_CG11350 and ATTanz_1_CG12230 and ATTanz_1_1G15490 and ATTanz_1_1G42390 and ATTanz_1_1G59910 and ATTanz_1_1G70640 and ATTanz_1_2G14190 and ATTanz_1_2G29960 and ATTanz_1_3G30260 and ATTanz_1_4G14150 and ATTanz_1_5G66040 and AtCg00070 and AtCg00080 and AtCg00220 and AtCg00270 and AtCg00300 and AtCg00550 and AtCg00560 and AtCg00570 and AtCg00580 and AtCg00690 and AtCg00700

394. photosystem II, EC 1.10.3.9
   2 H2O, water [chloroplast] + 4 H+, proton [chloroplast] + 4 Photon [chloroplast] + 2 Plastoquinone-9 [chloroplast] + 0.00847227 prot_G00024 [chloroplast] + 0.00585607 prot_G00137 [chloroplast] + 0.00852701 prot_G00232 [chloroplast] + 0.0043989 prot_G00284 [chloroplast] + 0.00411388 prot_G00503 [chloroplast] + 0.00354605 prot_G00579 [chloroplast] + 0.00334461 prot_G00816 [chloroplast] + 0.00747528 prot_G01199 [chloroplast] + 0.0106338 prot_G01365 [chloroplast] + 0.0170967 prot_G01601 [chloroplast] + 0.0118793 prot_G01761 [chloroplast] + 0.0033811 prot_G01765 [chloroplast] + 0.014829 prot_G01779 [chloroplast] + 0.0144323 prot_P56761 [chloroplast] + 0.00342562 prot_P56779 [chloroplast] + 0.00150243 prot_P56781 [chloroplast] + 0.0025454 prot_P56782 [chloroplast] + 0.00239724 prot_P56790 [chloroplast] + 0.00163125 prot_P60129 [chloroplast] + 0.00139477 prot_P61839 [chloroplast] + 0.00161446 prot_P62095 [chloroplast] + 0.00152104 prot_P62100 [chloroplast] + 0.00138054 prot_P62109 [chloroplast] + 0.00172321 prot_P62113 [chloroplast] => O2, oxygen [chloroplast] + 4 H+, proton [thylakoidLumen] + 2 Plastoquinol-9 [chloroplast]
   Genes: ATTanz_1_CG10430 and ATTanz_1_CG11030 and ATTanz_1_CG11360 and ATTanz_1_CG12230 and ATTanz_1_1G15490 and ATTanz_1_1G42390 and ATTanz_1_1G59910 and ATTanz_1_1G70640 and ATTanz_1_2G14190 and ATTanz_1_2G29960 and ATTanz_1_3G30260 and ATTanz_1_4G14150 and ATTanz_1_5G66040 and AtCg00070 and AtCg00080 and AtCg00220 and AtCg00270 and AtCg00300 and AtCg00550 and AtCg00560 and AtCg00570 and AtCg00580 and AtCg00690 and AtCg00700

395. photosystem II, EC 1.10.3.9
   2 H2O, water [chloroplast] + 4 H+, proton [chloroplast] + 4 Photon [chloroplast] + 2 Plastoquinone-9 [chloroplast] + 0.00847227 prot_G00024 [chloroplast] + 0.00585607 prot_G00137 [chloroplast] + 0.00852701 prot_G00232 [chloroplast] + 0.0043989 prot_G00284 [chloroplast] + 0.00411388 prot_G00503 [chloroplast] + 0.00354605 prot_G00579 [chloroplast] + 0.00334461 prot_G00816 [chloroplast] + 0.00747528 prot_G01199 [chloroplast] + 0.0106338 prot_G01365 [chloroplast] + 0.0033811 prot_G01568 [chloroplast] + 0.0170967 prot_G01731 [chloroplast] + 0.0118793 prot_G01761 [chloroplast] + 0.014829 prot_G01779 [chloroplast] + 0.0144323 prot_P56761 [chloroplast] + 0.00342562 prot_P56779 [chloroplast] + 0.00150243 prot_P56781 [chloroplast] + 0.0025454 prot_P56782 [chloroplast] + 0.00239724 prot_P56790 [chloroplast] + 0.00163125 prot_P60129 [chloroplast] + 0.00139477 prot_P61839 [chloroplast] + 0.00161446 prot_P62095 [chloroplast] + 0.00152104 prot_P62100 [chloroplast] + 0.00138054 prot_P62109 [chloroplast] + 0.00172321 prot_P62113 [chloroplast] => O2, oxygen [chloroplast] + 4 H+, proton [thylakoidLumen] + 2 Plastoquinol-9 [chloroplast]
   Genes: ATTanz_1_CG10430 and ATTanz_1_CG10940 and ATTanz_1_CG11450 and ATTanz_1_CG12230 and ATTanz_1_1G15490 and ATTanz_1_1G42390 and ATTanz_1_1G59910 and ATTanz_1_1G70640 and ATTanz_1_2G14190 and ATTanz_1_2G29960 and ATTanz_1_3G30260 and ATTanz_1_4G14150 and ATTanz_1_5G66040 and AtCg00070 and AtCg00080 and AtCg00220 and AtCg00270 and AtCg00300 and AtCg00550 and AtCg00560 and AtCg00570 and AtCg00580 and AtCg00690 and AtCg00700

396. photosystem II, EC 1.10.3.9
   2 H2O, water [chloroplast] + 4 H+, proton [chloroplast] + 4 Photon [chloroplast] + 2 Plastoquinone-9 [chloroplast] + 0.00847227 prot_G00024 [chloroplast] + 0.00585607 prot_G00137 [chloroplast] + 0.00852701 prot_G00232 [chloroplast] + 0.0043989 prot_G00284 [chloroplast] + 0.00411388 prot_G00503 [chloroplast] + 0.00354605 prot_G00579 [chloroplast] + 0.00334461 prot_G00816 [chloroplast] + 0.00747528 prot_G01199 [chloroplast] + 0.0106338 prot_G01365 [chloroplast] + 0.0170967 prot_G01639 [chloroplast] + 0.0033811 prot_G01722 [chloroplast] + 0.0118793 prot_G01761 [chloroplast] + 0.014829 prot_G01779 [chloroplast] + 0.0144323 prot_P56761 [chloroplast] + 0.00342562 prot_P56779 [chloroplast] + 0.00150243 prot_P56781 [chloroplast] + 0.0025454 prot_P56782 [chloroplast] + 0.00239724 prot_P56790 [chloroplast] + 0.00163125 prot_P60129 [chloroplast] + 0.00139477 prot_P61839 [chloroplast] + 0.00161446 prot_P62095 [chloroplast] + 0.00152104 prot_P62100 [chloroplast] + 0.00138054 prot_P62109 [chloroplast] + 0.00172321 prot_P62113 [chloroplast] => O2, oxygen [chloroplast] + 4 H+, proton [thylakoidLumen] + 2 Plastoquinol-9 [chloroplast]
   Genes: ATTanz_1_CG10430 and ATTanz_1_CG10930 and ATTanz_1_CG11460 and ATTanz_1_CG12230 and ATTanz_1_1G15490 and ATTanz_1_1G42390 and ATTanz_1_1G59910 and ATTanz_1_1G70640 and ATTanz_1_2G14190 and ATTanz_1_2G29960 and ATTanz_1_3G30260 and ATTanz_1_4G14150 and ATTanz_1_5G66040 and AtCg00070 and AtCg00080 and AtCg00220 and AtCg00270 and AtCg00300 and AtCg00550 and AtCg00560 and AtCg00570 and AtCg00580 and AtCg00690 and AtCg00700

397. photosystem II, EC 1.10.3.9
   2 H2O, water [chloroplast] + 4 H+, proton [chloroplast] + 4 Photon [chloroplast] + 2 Plastoquinone-9 [chloroplast] + 0.00847227 prot_G00024 [chloroplast] + 0.00585607 prot_G00137 [chloroplast] + 0.00852701 prot_G00232 [chloroplast] + 0.0043989 prot_G00284 [chloroplast] + 0.00411388 prot_G00503 [chloroplast] + 0.00354605 prot_G00579 [chloroplast] + 0.00334461 prot_G00816 [chloroplast] + 0.00747528 prot_G01199 [chloroplast] + 0.0106338 prot_G01365 [chloroplast] + 0.0266649 prot_G01619 [chloroplast] + 0.0170967 prot_G01717 [chloroplast] + 0.0033811 prot_G01740 [chloroplast] + 0.0118793 prot_G01761 [chloroplast] + 0.0144323 prot_P56761 [chloroplast] + 0.00342562 prot_P56779 [chloroplast] + 0.00150243 prot_P56781 [chloroplast] + 0.0025454 prot_P56782 [chloroplast] + 0.00239724 prot_P56790 [chloroplast] + 0.00163125 prot_P60129 [chloroplast] + 0.00139477 prot_P61839 [chloroplast] + 0.00161446 prot_P62095 [chloroplast] + 0.00152104 prot_P62100 [chloroplast] + 0.00138054 prot_P62109 [chloroplast] + 0.00172321 prot_P62113 [chloroplast] => O2, oxygen [chloroplast] + 4 H+, proton [thylakoidLumen] + 2 Plastoquinol-9 [chloroplast]
   Genes: ATTanz_1_CG10500 and ATTanz_1_CG11150 and ATTanz_1_CG11160 and ATTanz_1_CG12230 and ATTanz_1_1G15490 and ATTanz_1_1G42390 and ATTanz_1_1G59910 and ATTanz_1_1G70640 and ATTanz_1_2G14190 and ATTanz_1_2G29960 and ATTanz_1_3G30260 and ATTanz_1_4G14150 and ATTanz_1_5G66040 and AtCg00070 and AtCg00080 and AtCg00220 and AtCg00270 and AtCg00300 and AtCg00550 and AtCg00560 and AtCg00570 and AtCg00580 and AtCg00690 and AtCg00700

398. photosystem II, EC 1.10.3.9
   2 H2O, water [chloroplast] + 4 H+, proton [chloroplast] + 4 Photon [chloroplast] + 2 Plastoquinone-9 [chloroplast] + 0.00847227 prot_G00024 [chloroplast] + 0.00585607 prot_G00137 [chloroplast] + 0.00852701 prot_G00232 [chloroplast] + 0.0043989 prot_G00284 [chloroplast] + 0.00411388 prot_G00503 [chloroplast] + 0.00354605 prot_G00579 [chloroplast] + 0.00334461 prot_G00816 [chloroplast] + 0.00747528 prot_G01199 [chloroplast] + 0.0106338 prot_G01365 [chloroplast] + 0.0162694 prot_G01576 [chloroplast] + 0.0266649 prot_G01619 [chloroplast] + 0.0033811 prot_G01684 [chloroplast] + 0.0118793 prot_G01761 [chloroplast] + 0.0144323 prot_P56761 [chloroplast] + 0.00342562 prot_P56779 [chloroplast] + 0.00150243 prot_P56781 [chloroplast] + 0.0025454 prot_P56782 [chloroplast] + 0.00239724 prot_P56790 [chloroplast] + 0.00163125 prot_P60129 [chloroplast] + 0.00139477 prot_P61839 [chloroplast] + 0.00161446 prot_P62095 [chloroplast] + 0.00152104 prot_P62100 [chloroplast] + 0.00138054 prot_P62109 [chloroplast] + 0.00172321 prot_P62113 [chloroplast] => O2, oxygen [chloroplast] + 4 H+, proton [thylakoidLumen] + 2 Plastoquinol-9 [chloroplast]
   Genes: ATTanz_1_CG10500 and ATTanz_1_CG10730 and ATTanz_1_CG11570 and ATTanz_1_CG12230 and ATTanz_1_1G15490 and ATTanz_1_1G42390 and ATTanz_1_1G59910 and ATTanz_1_1G70640 and ATTanz_1_2G14190 and ATTanz_1_2G29960 and ATTanz_1_3G30260 and ATTanz_1_4G14150 and ATTanz_1_5G66040 and AtCg00070 and AtCg00080 and AtCg00220 and AtCg00270 and AtCg00300 and AtCg00550 and AtCg00560 and AtCg00570 and AtCg00580 and AtCg00690 and AtCg00700

399. photosystem II, EC 1.10.3.9
   2 H2O, water [chloroplast] + 4 H+, proton [chloroplast] + 4 Photon [chloroplast] + 2 Plastoquinone-9 [chloroplast] + 0.00847227 prot_G00024 [chloroplast] + 0.00585607 prot_G00137 [chloroplast] + 0.00852701 prot_G00232 [chloroplast] + 0.0043989 prot_G00284 [chloroplast] + 0.00411388 prot_G00503 [chloroplast] + 0.00354605 prot_G00579 [chloroplast] + 0.00334461 prot_G00816 [chloroplast] + 0.00747528 prot_G01199 [chloroplast] + 0.0106338 prot_G01365 [chloroplast] + 0.0266649 prot_G01619 [chloroplast] + 0.0033811 prot_G01636 [chloroplast] + 0.0170967 prot_G01673 [chloroplast] + 0.0118793 prot_G01761 [chloroplast] + 0.0144323 prot_P56761 [chloroplast] + 0.00342562 prot_P56779 [chloroplast] + 0.00150243 prot_P56781 [chloroplast] + 0.0025454 prot_P56782 [chloroplast] + 0.00239724 prot_P56790 [chloroplast] + 0.00163125 prot_P60129 [chloroplast] + 0.00139477 prot_P61839 [chloroplast] + 0.00161446 prot_P62095 [chloroplast] + 0.00152104 prot_P62100 [chloroplast] + 0.00138054 prot_P62109 [chloroplast] + 0.00172321 prot_P62113 [chloroplast] => O2, oxygen [chloroplast] + 4 H+, proton [thylakoidLumen] + 2 Plastoquinol-9 [chloroplast]
   Genes: ATTanz_1_CG10500 and ATTanz_1_CG11040 and ATTanz_1_CG11250 and ATTanz_1_CG12230 and ATTanz_1_1G15490 and ATTanz_1_1G42390 and ATTanz_1_1G59910 and ATTanz_1_1G70640 and ATTanz_1_2G14190 and ATTanz_1_2G29960 and ATTanz_1_3G30260 and ATTanz_1_4G14150 and ATTanz_1_5G66040 and AtCg00070 and AtCg00080 and AtCg00220 and AtCg00270 and AtCg00300 and AtCg00550 and AtCg00560 and AtCg00570 and AtCg00580 and AtCg00690 and AtCg00700

400. photosystem II, EC 1.10.3.9
   2 H2O, water [chloroplast] + 4 H+, proton [chloroplast] + 4 Photon [chloroplast] + 2 Plastoquinone-9 [chloroplast] + 0.00847227 prot_G00024 [chloroplast] + 0.00585607 prot_G00137 [chloroplast] + 0.00852701 prot_G00232 [chloroplast] + 0.0043989 prot_G00284 [chloroplast] + 0.00411388 prot_G00503 [chloroplast] + 0.00354605 prot_G00579 [chloroplast] + 0.00334461 prot_G00816 [chloroplast] + 0.00747528 prot_G01199 [chloroplast] + 0.0106338 prot_G01365 [chloroplast] + 0.0170967 prot_G01601 [chloroplast] + 0.0266649 prot_G01619 [chloroplast] + 0.0033811 prot_G01664 [chloroplast] + 0.0118793 prot_G01761 [chloroplast] + 0.0144323 prot_P56761 [chloroplast] + 0.00342562 prot_P56779 [chloroplast] + 0.00150243 prot_P56781 [chloroplast] + 0.0025454 prot_P56782 [chloroplast] + 0.00239724 prot_P56790 [chloroplast] + 0.00163125 prot_P60129 [chloroplast] + 0.00139477 prot_P61839 [chloroplast] + 0.00161446 prot_P62095 [chloroplast] + 0.00152104 prot_P62100 [chloroplast] + 0.00138054 prot_P62109 [chloroplast] + 0.00172321 prot_P62113 [chloroplast] => O2, oxygen [chloroplast] + 4 H+, proton [thylakoidLumen] + 2 Plastoquinol-9 [chloroplast]
   Genes: ATTanz_1_CG10500 and ATTanz_1_CG11030 and ATTanz_1_CG11260 and ATTanz_1_CG12230 and ATTanz_1_1G15490 and ATTanz_1_1G42390 and ATTanz_1_1G59910 and ATTanz_1_1G70640 and ATTanz_1_2G14190 and ATTanz_1_2G29960 and ATTanz_1_3G30260 and ATTanz_1_4G14150 and ATTanz_1_5G66040 and AtCg00070 and AtCg00080 and AtCg00220 and AtCg00270 and AtCg00300 and AtCg00550 and AtCg00560 and AtCg00570 and AtCg00580 and AtCg00690 and AtCg00700

401. photosystem II, EC 1.10.3.9
   2 H2O, water [chloroplast] + 4 H+, proton [chloroplast] + 4 Photon [chloroplast] + 2 Plastoquinone-9 [chloroplast] + 0.00847227 prot_G00024 [chloroplast] + 0.00585607 prot_G00137 [chloroplast] + 0.00852701 prot_G00232 [chloroplast] + 0.0043989 prot_G00284 [chloroplast] + 0.00411388 prot_G00503 [chloroplast] + 0.00354605 prot_G00579 [chloroplast] + 0.00334461 prot_G00816 [chloroplast] + 0.00721216 prot_G01079 [chloroplast] + 0.0106338 prot_G01365 [chloroplast] + 0.0170967 prot_G01673 [chloroplast] + 0.0033811 prot_G01684 [chloroplast] + 0.0266649 prot_G01698 [chloroplast] + 0.0118793 prot_G01761 [chloroplast] + 0.0144323 prot_P56761 [chloroplast] + 0.00342562 prot_P56779 [chloroplast] + 0.00150243 prot_P56781 [chloroplast] + 0.0025454 prot_P56782 [chloroplast] + 0.00239724 prot_P56790 [chloroplast] + 0.00163125 prot_P60129 [chloroplast] + 0.00139477 prot_P61839 [chloroplast] + 0.00161446 prot_P62095 [chloroplast] + 0.00152104 prot_P62100 [chloroplast] + 0.00138054 prot_P62109 [chloroplast] + 0.00172321 prot_P62113 [chloroplast] => O2, oxygen [chloroplast] + 4 H+, proton [thylakoidLumen] + 2 Plastoquinol-9 [chloroplast]
   Genes: ATTanz_1_CG10540 and ATTanz_1_CG11250 and ATTanz_1_CG11570 and ATTanz_1_CG12230 and ATTanz_1_1G15490 and ATTanz_1_1G42390 and ATTanz_1_1G59910 and ATTanz_1_1G70640 and ATTanz_1_2G14190 and ATTanz_1_2G29960 and ATTanz_1_3G30260 and ATTanz_1_4G28350 and ATTanz_1_5G66040 and AtCg00070 and AtCg00080 and AtCg00220 and AtCg00270 and AtCg00300 and AtCg00550 and AtCg00560 and AtCg00570 and AtCg00580 and AtCg00690 and AtCg00700

402. photosystem II, EC 1.10.3.9
   2 H2O, water [chloroplast] + 4 H+, proton [chloroplast] + 4 Photon [chloroplast] + 2 Plastoquinone-9 [chloroplast] + 0.00847227 prot_G00024 [chloroplast] + 0.00585607 prot_G00137 [chloroplast] + 0.00852701 prot_G00232 [chloroplast] + 0.0043989 prot_G00284 [chloroplast] + 0.00411388 prot_G00503 [chloroplast] + 0.00354605 prot_G00579 [chloroplast] + 0.00334461 prot_G00816 [chloroplast] + 0.00721216 prot_G01079 [chloroplast] + 0.0106338 prot_G01365 [chloroplast] + 0.0162694 prot_G01576 [chloroplast] + 0.0266649 prot_G01696 [chloroplast] + 0.0033811 prot_G01722 [chloroplast] + 0.0118793 prot_G01761 [chloroplast] + 0.0144323 prot_P56761 [chloroplast] + 0.00342562 prot_P56779 [chloroplast] + 0.00150243 prot_P56781 [chloroplast] + 0.0025454 prot_P56782 [chloroplast] + 0.00239724 prot_P56790 [chloroplast] + 0.00163125 prot_P60129 [chloroplast] + 0.00139477 prot_P61839 [chloroplast] + 0.00161446 prot_P62095 [chloroplast] + 0.00152104 prot_P62100 [chloroplast] + 0.00138054 prot_P62109 [chloroplast] + 0.00172321 prot_P62113 [chloroplast] => O2, oxygen [chloroplast] + 4 H+, proton [thylakoidLumen] + 2 Plastoquinol-9 [chloroplast]
   Genes: ATTanz_1_CG10590 and ATTanz_1_CG10730 and ATTanz_1_CG11460 and ATTanz_1_CG12230 and ATTanz_1_1G15490 and ATTanz_1_1G42390 and ATTanz_1_1G59910 and ATTanz_1_1G70640 and ATTanz_1_2G14190 and ATTanz_1_2G29960 and ATTanz_1_3G30260 and ATTanz_1_4G28350 and ATTanz_1_5G66040 and AtCg00070 and AtCg00080 and AtCg00220 and AtCg00270 and AtCg00300 and AtCg00550 and AtCg00560 and AtCg00570 and AtCg00580 and AtCg00690 and AtCg00700